EMBL GEMs Rhizobium leguminosarum bv trifolii WSM1689: 4 hydroxyphenylacetate catabolism
Organism: Rhizobium leguminosarum bv trifolii WSM1689
7 reactions and 6 genes.
The model file names no subsystems; reactions are grouped by the subsystem or pathway that their identifiers have in BiGG, VMH, KEGG or MetaCyc, so a group may be only a fragment of its pathway.

- Flavin adenine dinucleotide reduced + O2 + 4-Hydroxyphenylacetate → Flavin adenine dinucleotide oxidized + H2O + 3-4-Dihydroxyphenylacetate in the cytosol. 4 hydroxyphenylacetate 3 monooxygenase FADH2 (EC 1.14.14.9), encoded by WP_025397510.1.
- O2 + 3-4-Dihydroxyphenylacetate → H+ + 2-Hydroxy-5-carboxymethylmuconate-Semialdehyde in the cytosol. 3 4 dihydroxyphenylacetate 2 3 dioxygenase (EC 1.13.11.15), no gene assigned.
- 5-Carboxymethyl-2-hydroxymuconate → 5-Carboxy-2-oxohept-3-enedioate in the cytosol. 5 carboxymethyl 2 hydroxymuconate delta isomerase (EC 5.3.3.10), no gene assigned.
- H+ + 5-Carboxy-2-oxohept-3-enedioate → CO2 + 2-Hydroxyhepta-2-4-dienedioate in the cytosol. 5 carboxy 2 oxohept 3 enedioate decarboxylation, encoded by WP_025395181.1.
- H2O + 2-Hydroxyhepta-2-4-dienedioate → 4-Hydroxy-2-ketopimelate in the cytosol. 2hh24dd hydratase, no gene assigned.
- 4-Hydroxy-2-ketopimelate → Pyruvate + Succinic semialdehyde in the cytosol. 4h2kpi Lyase (EC 4.1.2.52), encoded by WP_025395752.1 or WP_025397501.1.
- H+ + Nicotinamide adenine dinucleotide - reduced + O2 + 4-Hydroxyphenylacetate → H2O + Nicotinamide adenine dinucleotide + 3-4-Dihydroxyphenylacetate in the cytosol. 4 hydroxyphenylacetate 3 monooxygenase nadh (EC 1.14.14.9), encoded by WP_025397374.1 or WP_025397510.1 or WP_025397512.1.

Genes: WP_025395752.1, WP_025397501.1, WP_025397510.1, WP_025397374.1, WP_025397512.1, WP_025395181.1